# Phosphatidylethanolamine Biosynthesis PE(20:4(8Z,11Z,14Z,17Z)/14:0) (SMP0131519, PW133187)

Organism: Mus musculus
Category: Metabolite Pathway / Metabolic
Propagated by homology from PW016449

## Description
Phosphatidylethanolamines (PE) are a class of phospholipids that incorporate a phosphoric acid headgroup into a diacylglycerol backbone. They are the second most abundant phospholipid in eukaryotic cell membranes, and contrary to phosphatidylcholine, it is concentrated with phosphatidylserine in the cell membrane's inner leaflet. In Homo sapiens, there exist two phosphatidylethanolamine biosynthesis pathways. In the visualization, all enzymes that are dark green in colour are membrane-localized. The first pathway synthesizes phosphatidylethanolamine from ethanolamine via the Kennedy pathway. First, the cytosol-localized enzyme choline/ethanolamine kinase catalyzes the conversion of choline into phosphocholine. Second, choline-phosphate cytidylyltransferase, localized to the endoplasmic reticulum membrane, catalyzes the conversion of phosphocholine to CDP-choline. Last, choline/ethanolaminephosphotransferase catalyzes phosphatidylcholine biosynthesis from CDP-choline. It requires either magnesium or manganese ions as cofactors. Phosphatidylethanolamine is also synthesized from phosphatidylserine at the mitochondrial inner membrane by phosphatidylserine decarboxylase. Phosphatidylserine, itself, is synthesized using a base-exchange reaction with phosphatidylcholine. This reaction is catalyzed by phosphatidylserine synthase which is located in the endoplasmic reticulum membrane.

## Reactions among these elements
1. Ethanolamine + Adenosine triphosphate => O-Phosphoethanolamine + Adenosine diphosphate + Hydrogen Ion; catalysed by Choline/ethanolamine kinase (Chka)
2. Cytidine triphosphate + O-Phosphoethanolamine => Pyrophosphate + CDP-ethanolamine; catalysed by Ethanolamine-phosphate cytidylyltransferase (Pcyt2)
3. CDP-ethanolamine + DG(20:4(8Z,11Z,14Z,17Z)/14:0/0:0) => Cytidine monophosphate + PE(20:4(8Z,11Z,14Z,17Z)/14:0); catalysed by Choline/ethanolaminephosphotransferase
4. PC(20:4(8Z,11Z,14Z,17Z)/14:0) + L-Serine => Choline + PS(20:4(8Z,11Z,14Z,17Z)/14:0); catalysed by Phosphatidylserine synthase
5. PS(20:4(8Z,11Z,14Z,17Z)/14:0) => PE(20:4(8Z,11Z,14Z,17Z)/14:0) + Carbon dioxide; catalysed by Phosphatidylserine decarboxylase

## Proteins
Ethanolamine-phosphate cytidylyltransferase (Pcyt2, Q922E4)

## Metabolites
Adenosine diphosphate; Adenosine triphosphate; Carbon dioxide; CDP-ethanolamine; Choline; Cytidine monophosphate; Cytidine triphosphate; DG(20:4(8Z,11Z,14Z,17Z)/14:0/0:0); Ethanolamine; Hydrogen Ion; L-Serine; O-Phosphoethanolamine; PC(20:4(8Z,11Z,14Z,17Z)/14:0); PE(20:4(8Z,11Z,14Z,17Z)/14:0); Phosphatidylcholine; PS(20:4(8Z,11Z,14Z,17Z)/14:0); Pyrophosphate

## References
PMID 9714798, PMID 10706593, PMID 19468303, PMID 15489334, PMID 21183079, PMID 9516423